# Benzoate degradation - Streptomyces sp. F41
KEGG pathway stfi00362
Organism: Streptomyces sp. F41 (Prokaryotes > Bacteria > Actinomycetota > Streptomyces)
Derived from the reference map by orthology, which does not show that the pathway is active here.
Only part of this genome's gene assignments is listed here.
Class: Metabolism > Xenobiotics biodegradation and metabolism

Reactions:
* 3-Hydroxypimeloyl-CoA => 3-Oxopimeloyl-CoA. 3-Hydroxypimeloyl-CoA + NAD+ <=> 3-Oxopimeloyl-CoA + NADH + H+ (R05305, EC 1.1.1.35). Catalysed by 3-hydroxyacyl-CoA dehydrogenase / enoyl-CoA hydratase / 3-hydroxybutyryl-CoA epimerase: WID27_05075.
* Crotonoyl-CoA => (S)-3-Hydroxybutanoyl-CoA. (S)-3-Hydroxybutanoyl-CoA <=> Crotonoyl-CoA + H2O (R03026, EC 4.2.1.17). Catalysed by 3-hydroxyacyl-CoA dehydrogenase / enoyl-CoA hydratase / 3-hydroxybutyryl-CoA epimerase: WID27_05075.
